One subsystem of Path2Models BMID000000141446, a genome-scale metabolic model of Yersinia pseudotuberculosis serotype O:1b (strain IP 31758): 102 reactions and 141 genes.
The model assigns no subsystems; reactions are grouped by the KEGG pathway of their KEGG reaction, so a group may be only a fragment of its pathway. Arrows are two-way because the pipeline did not curate directions.

reaction | equation | compartment | EC | gene rule | PMID
ATP:pyruvate 2-O-phosphotransferase | pyruvate + ATP <-> H(+) + ADP + phosphoenolpyruvate | intracellular | 2.7.1.40 | YpsIP31758_1749 or YpsIP31758_2024 or YpsIP31758_1182 or YpsIP31758_1737 or MetaCyc_GH71_1790_MONOMER or MetaCyc_GH71_2069_MONOMER | -
GTP:pyruvate 2-O-phosphotransferase | H(+) + pyruvate + GTP <-> H(+) + GDP(2-) + phosphoenolpyruvate | intracellular | 2.7.1.40 | YpsIP31758_1749 or YpsIP31758_2024 or YpsIP31758_1182 | -
2'-Deoxyguanosine 5'-diphosphate:oxidized-thioredoxin 2'-oxidoreductase | thioredoxin + GDP(2-) <-> thioredoxin disulfide + H2O + dGDP | intracellular | 1.17.4.1 | YpsIP31758_1062 or YpsIP31758_1063 or YpsIP31758_2769 or YpsIP31758_2770 or MetaCyc_GH71_1093_MONOMER | -
ATP:dGMP phosphotransferase | dGDP + ADP <-> ATP + dGMP(2-) | intracellular | 2.7.4.12, 2.7.4.8 | YpsIP31758_0041 | -
2'-Deoxyguanosine 5'-monophosphate phosphohydrolase | H2O + dGMP(2-) <-> 2'-deoxyguanosine + phosphate | intracellular | 3.1.3.2, 3.1.3.31, 3.1.3.5, 3.1.3.6, 3.6.1.11 | YpsIP31758_1449 or YpsIP31758_3032 or YpsIP31758_3296 | -
Deoxyguanosine:orthophosphate ribosyltransferase | guanine + 2-deoxy-alpha-D-ribose 1-phosphate(2-) <-> 2'-deoxyguanosine + phosphate | intracellular | 2.4.2.1, 2.4.2.4 | YpsIP31758_3495 or MetaCyc_GH71_2887_MONOMER or MetaCyc_GH71_3581_MONOMER | -
dGTP triphosphohydrolase | H2O + dGTP(3-) <-> H(+) + triphosphate(4-) + 2'-deoxyguanosine | intracellular | 3.1.5.1 | YpsIP31758_3324 or MetaCyc_GH71_3412_MONOMER | -
ATP:deoxyguanosine 5'-phosphotransferase | H(+) + dGMP(2-) + ADP <-> ATP + 2'-deoxyguanosine | intracellular | 2.7.1.113, 2.7.1.74 | YpsIP31758_1449 or YpsIP31758_3032 or YpsIP31758_3296 | -
2'-Deoxyguanosine 5'-triphosphate diphosphohydrolase | H2O + dGTP(3-) <-> H(+) + diphosphate(3-) + dGMP(2-) | intracellular | 3.5.4.25, 3.6.1.-, 3.6.1.19, 3.6.1.23, 3.6.1.55, 3.6.1.56 | YpsIP31758_0826 | -
5-phosphoribosylamine:diphosphate phospho-alpha-D-ribosyltransferase (glutamate-amidating) | H2O + L-glutamine zwitterion + 5-phosphoribosyl diphosphate <-> diphosphate(3-) + 5-phosphonato-D-ribosylaminium(1-) + L-glutamate | intracellular | 2.4.2.14 | YpsIP31758_1426 or MetaCyc_GH71_1466_MONOMER | -
Xanthosine-5'-phosphate:L-glutamine amido-ligase (AMP-forming) | H2O + 5'-xanthylate(2-) + ATP + L-glutamine zwitterion <-> 2 H(+) + diphosphate(3-) + GMP(3-) + AMP + L-glutamate | intracellular | 6.3.4.1, 6.3.5.2 | YpsIP31758_1196 or MetaCyc_GH71_1228_MONOMER | -
5'-Phosphoribosylformylglycinamide:L-glutamine amido-ligase (ADP-forming) | H2O + ATP + L-glutamine zwitterion + N(2)-formyl-N(1)-(5-phospho-D-ribosyl)glycinamide(2-) <-> H(+) + 2-(Formamido)-N1-(5-prime-phosphoribosyl)acetamidine + ADP + L-glutamate + phosphate | intracellular | 6.3.5.3 | YpsIP31758_1147 or MetaCyc_GH71_1178_MONOMER | -
2-(Formamido)-N1-(5-phosphoribosyl)acetamidine cyclo-ligase (ADP-forming) | H(+) + ATP + 2-(Formamido)-N1-(5-prime-phosphoribosyl)acetamidine <-> H(+) + 5-amino-1-(5-phosphonato-D-ribosyl)imidazol-3-ium + ADP + phosphate | intracellular | 6.3.3.1 | YpsIP31758_1234 or MetaCyc_GH71_1267_MONOMER | -
5-amino-1-(5-phospho-D-ribosyl)imidazole:carbon-dioxide ligase (ADP-forming) | 2 H(+) + 5-carboxylatoamino-1-(5-O-phosphonato-D-ribosyl)imidazole(3-) + ADP + phosphate <-> ATP + 5-amino-1-(5-phosphonato-D-ribosyl)imidazol-3-ium + bicarbonate | intracellular | 6.3.4.18 | YpsIP31758_3018 or MetaCyc_GH71_3096_MONOMER | -
1-(5-phospho-D-ribosyl)-5-amino-4-imidazolecarboxylate carboxy-lyase | 2 H(+) + 5-amino-1-(5-phosphonato-D-ribosyl)imidazole-4-carboxylate <-> CO(2) + 5-amino-1-(5-phosphonato-D-ribosyl)imidazol-3-ium | intracellular | 4.1.1.21 | MetaCyc_GH71_3095_MONOMER or MetaCyc_GH71_3096_MONOMER | -
allantoate amidinohydrolase (decarboxylating) | 2 H(+) + H2O + allantoate <-> CO(2) + NH4(+) + (S)-2-ureidoglycine | intracellular | 3.5.3.9 | YpsIP31758_3185 or MetaCyc_GH71_3265_MONOMER | -
Ureidoglycine aminohydrolase | H2O + (S)-2-ureidoglycine <-> NH4(+) + (-)-ureidoglycolate | intracellular | 3.5.3.-, 3.5.3.9 | - | -
Deoxyadenosine aminohydrolase | H(+) + H2O + 2'-deoxyadenosine <-> NH4(+) + 2'-deoxyinosine | intracellular | 3.5.4.17, 3.5.4.4 | YpsIP31758_1878 or MetaCyc_GH71_1923_MONOMER | -
Deoxyinosine:orthophosphate ribosyltransferase | hypoxanthine + 2-deoxy-alpha-D-ribose 1-phosphate(2-) <-> phosphate + 2'-deoxyinosine | intracellular | 2.4.2.1, 2.4.2.4 | YpsIP31758_3495 or MetaCyc_GH71_2887_MONOMER or MetaCyc_GH71_3581_MONOMER | -
Adenosine aminohydrolase | H(+) + H2O + adenosine <-> NH4(+) + inosine | intracellular | 3.5.4.4 | YpsIP31758_1878 or MetaCyc_GH71_1923_MONOMER | -
ATP:inosine 5'-phosphotransferase | H(+) + IMP(2-) + ADP <-> ATP + inosine | intracellular | 2.7.1.73 | YpsIP31758_3035 or MetaCyc_GH71_3114_MONOMER | -
Inosine 5'-monophosphate phosphohydrolase | inosine + phosphate <-> IMP(2-) + H2O | intracellular | 3.1.3.1, 3.1.3.31, 3.1.3.5 | YpsIP31758_1449 or YpsIP31758_3032 or YpsIP31758_3296 or MetaCyc_GH71_3111_MONOMER or MetaCyc_GH71_3384_MONOMER | -
IMP:L-aspartate ligase (GDP-forming) | H(+) + IMP(2-) + L-aspartate(1-) + GTP <-> 2 H(+) + GDP(2-) + N(6)-(1,2-dicarboxylatoethyl)-AMP(4-) + phosphate | intracellular | 6.3.4.4 | YpsIP31758_3648 or MetaCyc_GH71_3742_MONOMER | -
N6-(1,2-dicarboxyethyl)AMP AMP-lyase (fumarate-forming) | AMP + fumarate(2-) <-> N(6)-(1,2-dicarboxylatoethyl)-AMP(4-) | intracellular | 4.3.2.2 | YpsIP31758_1610 or MetaCyc_GH71_1650_MONOMER | -
ATP:GMP phosphotransferase | H(+) + GMP(3-) + ATP <-> GDP(2-) + ADP | intracellular | 2.7.4.8 | YpsIP31758_0041 or MetaCyc_GH71_44_MONOMER | -
guanosine-3',5'-bis(diphosphate) 3'-diphosphohydrolase | H(+) + guanosine 3',5'-bis(diphosphate) + H2O <-> diphosphate(3-) + GDP(2-) | intracellular | 3.1.7.2 | YpsIP31758_0039 or MetaCyc_GH71_42_MONOMER | -
polyribonucleotide:phosphate guanylyltransferase | A 3'-phosphopolynucleotide + phosphate <-> GDP(2-) + A 3'-phosphopolynucleotide | intracellular | 2.7.7.8 | YpsIP31758_3592 | -
polyribonucleotide:phosphate adenylyltransferase | A 3'-phosphopolynucleotide + phosphate <-> A 3'-phosphopolynucleotide + ADP | intracellular | 2.7.7.8 | YpsIP31758_3592 | -
ATP:polynucleotide adenylyltransferase | ATP + A 3'-phosphopolynucleotide <-> diphosphate(3-) + A 3'-phosphopolynucleotide | intracellular | 2.7.7.19, 2.7.7.48, 2.7.7.6 | YpsIP31758_0040 or YpsIP31758_3859 or YpsIP31758_3860 or YpsIP31758_3890 | -
GTP:RNA guanylyltransferase (DNA-directed) | A 3'-phosphopolynucleotide + GTP <-> diphosphate(3-) + A 3'-phosphopolynucleotide | intracellular | 2.7.7.48, 2.7.7.6 | YpsIP31758_0040 or YpsIP31758_3859 or YpsIP31758_3860 or YpsIP31758_3890 | -
ATP diphosphate-lyase (cyclizing; 3',5'-cyclic-AMP-forming) | ATP <-> diphosphate(3-) + 3',5'-cyclic AMP(1-) | intracellular | 4.6.1.1 | YpsIP31758_0201 or YpsIP31758_2804 or MetaCyc_GH71_579_MONOMER or MetaCyc_GH71_211_MONOMER | -
adenosine 3',5'-phosphate 5'-nucleotidohydrolase | H2O + 3',5'-cyclic AMP(1-) <-> H(+) + AMP | intracellular | 3.1.4.17, 3.1.4.53 | YpsIP31758_1113 or MetaCyc_GH71_593_MONOMER | -
Deoxyadenosine 5'-triphosphate:DNA deoxynucleotidyltransferase (DNA-directed) | diphosphate(3-) + DNA <-> dATP + DNA | intracellular | 2.7.7.7 | YpsIP31758_0021 or YpsIP31758_1028 or YpsIP31758_1055 or YpsIP31758_1584 or YpsIP31758_2343 or YpsIP31758_2928 or YpsIP31758_3059 or YpsIP31758_3506 or YpsIP31758_3544 or YpsIP31758_4152 | -
2'-Deoxyadenosine 5'-triphosphate:oxydized-thioredoxin 2'-oxidoreductase | thioredoxin + ATP <-> thioredoxin disulfide + H2O + dATP | intracellular | 1.17.4.2 | YpsIP31758_3556 | -
ATP:dADP phosphotransferase | ATP + dADP <-> dATP + ADP | intracellular | 2.7.4.6 | YpsIP31758_1182 or YpsIP31758_1749 or YpsIP31758_2024 or MetaCyc_GH71_1214_MONOMER | -
dATP:pyruvate 2-O-phosphotransferase | pyruvate + dATP <-> H(+) + dADP + phosphoenolpyruvate | intracellular | 2.7.1.40 | YpsIP31758_1749 or YpsIP31758_2024 or YpsIP31758_1182 | -
2'-Deoxyadenosine 5'-diphosphate:oxidized-thioredoxin 2'-oxidoreductase | thioredoxin + ADP <-> thioredoxin disulfide + H2O + dADP | intracellular | 1.17.4.1 | YpsIP31758_1062 or YpsIP31758_1063 or YpsIP31758_2769 or YpsIP31758_2770 or MetaCyc_GH71_1094_MONOMER or MetaCyc_GH71_2832_MONOMER or MetaCyc_GH71_2833_MONOMER | -
ATP:dAMP phosphotransferase | dADP + ADP <-> ATP + dAMP | intracellular | 2.7.4.11, 2.7.4.3 | YpsIP31758_3054 | -
2'-Deoxyadenosine 5'-monophosphate phosphohydrolase | H2O + dAMP <-> 2'-deoxyadenosine + phosphate | intracellular | 3.1.3.5 | YpsIP31758_1449 or YpsIP31758_3032 or YpsIP31758_3296 | -
Deoxyadenosine:orthophosphate ribosyltransferase | adenine + 2-deoxy-alpha-D-ribose 1-phosphate(2-) <-> 2'-deoxyadenosine + phosphate | intracellular | 2.4.2.1, 2.4.2.4 | YpsIP31758_3495 | -
ATP:deoxyadenosine 5'-phosphotransferase | H(+) + dAMP + ADP <-> ATP + 2'-deoxyadenosine | intracellular | 2.7.1.74, 2.7.1.76 | YpsIP31758_1449 or YpsIP31758_3032 or YpsIP31758_3296 | -
2'-Deoxyguanosine 5'-triphosphate:oxydized-thioredoxin 2'-oxidoreductase | thioredoxin + GTP <-> thioredoxin disulfide + H2O + dGTP(3-) | intracellular | 1.17.4.2 | YpsIP31758_3556 | -
ATP:dGDP phosphotransferase | H(+) + ATP + dGDP <-> dGTP(3-) + ADP | intracellular | 2.7.4.6 | YpsIP31758_1182 or YpsIP31758_1749 or YpsIP31758_2024 or MetaCyc_GH71_1214_MONOMER | -
Deoxyguanosine 5'-triphosphate:DNA deoxynucleotidyltransferase (DNA-directed) | diphosphate(3-) + DNA <-> dGTP(3-) + DNA | intracellular | 2.7.7.7 | YpsIP31758_0021 or YpsIP31758_1028 or YpsIP31758_1055 or YpsIP31758_1584 or YpsIP31758_2343 or YpsIP31758_2928 or YpsIP31758_3059 or YpsIP31758_3506 or YpsIP31758_3544 or YpsIP31758_4152 | -
dGTP:pyruvate 2-O-phosphotransferase | pyruvate + dGTP(3-) <-> H(+) + dGDP + phosphoenolpyruvate | intracellular | 2.7.1.40 | YpsIP31758_1749 or YpsIP31758_2024 or YpsIP31758_1182 | -
AMP:diphosphate phospho-D-ribosyltransferase | adenine + 5-phosphoribosyl diphosphate <-> diphosphate(3-) + AMP | intracellular | 2.4.2.7, 2.4.2.8 | YpsIP31758_3060 or YpsIP31758_4088 or MetaCyc_GH71_4195_MONOMER or MetaCyc_GH71_3139_MONOMER | -
Xanthosine-5'-phosphate:ammonia ligase (AMP-forming) | 2 H(+) + diphosphate(3-) + GMP(3-) + AMP <-> NH4(+) + 5'-xanthylate(2-) + ATP | intracellular | 6.3.4.1, 6.3.5.2 | YpsIP31758_1196 or MetaCyc_GH71_1228_MONOMER | -
inosine-5'-phosphate:NADP+ oxidoreductase (aminating) | 2 H(+) + GMP(3-) + NADPH <-> IMP(2-) + NH4(+) + NADP(+) | intracellular | 1.6.6.8, 1.7.1.7 | YpsIP31758_3373 or MetaCyc_GH71_3461_MONOMER | -
IMP:NAD+ oxidoreductase | H(+) + NADH(2-) + 5'-xanthylate(2-) <-> IMP(2-) + H2O + NAD(+) | intracellular | 1.1.1.205 | YpsIP31758_1194 or MetaCyc_GH71_1226_MONOMER | -
IMP:diphosphate phospho-D-ribosyltransferase | hypoxanthine + 5-phosphoribosyl diphosphate <-> diphosphate(3-) + IMP(2-) | intracellular | 2.4.2.8 | YpsIP31758_3351 or MetaCyc_GH71_3439_MONOMER | -
Inosine 5'-triphosphate pyrophosphohydrolase | H2O + ITP(3-) <-> H(+) + diphosphate(3-) + IMP(2-) | intracellular | 3.6.1.-, 3.6.1.19, 3.6.1.8 | YpsIP31758_3318 or YpsIP31758_0826 | -
IMP 1,2-hydrolase (decyclizing) | IMP(2-) + H2O <-> 5-formamido-1-(5-phospho-D-ribosyl)imidazole-4-carboxamide(2-) | intracellular | 2.1.2.3, 3.5.4.10 | YpsIP31758_3843 or MetaCyc_GH71_3942_MONOMER | -
10-Formyltetrahydrofolate:5'-phosphoribosyl-5-amino-4-imidazolecarboxamide formyltransferase | 10-formyltetrahydrofolate(2-) + 5-amino-1-(5-phospho-D-ribosyl)imidazole-4-carboxamide(2-) <-> 5-formamido-1-(5-phospho-D-ribosyl)imidazole-4-carboxamide(2-) + (6S)-5,6,7,8-tetrahydrofolate | intracellular | 2.1.2.3 | YpsIP31758_3843 or YpsIP31758_1233 or YpsIP31758_2351 or MetaCyc_GH71_3942_MONOMER | -
5-formaminoimidazole-4-carboxamide-1-beta-D-ribofuranosyl 5'-monophosphate synthetase | ATP + 5-amino-1-(5-phospho-D-ribosyl)imidazole-4-carboxamide(2-) + formate <-> 5-formamido-1-(5-phospho-D-ribosyl)imidazole-4-carboxamide(2-) + ADP + phosphate | intracellular | 6.3.4.- | YpsIP31758_3843 | -
10-Formyltetrahydrofolate:5'-phosphoribosylglycinamide formyltransferase | H(+) + N(2)-formyl-N(1)-(5-phospho-D-ribosyl)glycinamide(2-) + (6S)-5,6,7,8-tetrahydrofolate <-> 10-formyltetrahydrofolate(2-) + N(1)-(5-phospho-D-ribosyl)glycinamide(1-) | intracellular | 2.1.2.2 | YpsIP31758_1233 or YpsIP31758_2351 or YpsIP31758_3843 or MetaCyc_GH71_1266_MONOMER | -
5-Phospho-D-ribosylamine:glycine ligase (ADP-forming) | H(+) + N(1)-(5-phospho-D-ribosyl)glycinamide(1-) + ADP + phosphate <-> glycine + ATP + 5-phosphonato-D-ribosylaminium(1-) | intracellular | 6.3.4.13 | YpsIP31758_3844 or MetaCyc_GH71_3943_MONOMER | -
5'-Inosinate phosphoribohydrolase | hypoxanthine + D-ribose 5-phosphate <-> IMP(2-) + H2O | intracellular | 3.2.2.12 | YpsIP31758_3351 | -
XMP:pyrophosphate phosphoribosyltransferase | 9H-xanthine + 5-phosphoribosyl diphosphate <-> diphosphate(3-) + 5'-xanthylate(2-) | intracellular | 2.4.2.22, 2.4.2.8 | YpsIP31758_3351 or YpsIP31758_3153 or MetaCyc_GH71_3233_MONOMER | -
GMP:diphosphate 5-phospho-alpha-D-ribosyltransferase | guanine + 5-phosphoribosyl diphosphate <-> diphosphate(3-) + GMP(3-) | intracellular | 2.4.2.22, 2.4.2.7, 2.4.2.8 | YpsIP31758_3351 or YpsIP31758_3153 or YpsIP31758_3060 or YpsIP31758_4088 or MetaCyc_GH71_3439_MONOMER | -
Guanosine 5'-monophosphate phosphohydrolase | guanosine + phosphate <-> GMP(3-) + H2O | intracellular | 3.1.3.1, 3.1.3.2, 3.1.3.25, 3.1.3.31, 3.1.3.5, 3.1.3.6, 3.6.1.11 | YpsIP31758_1449 or YpsIP31758_3032 or YpsIP31758_3296 or MetaCyc_GH71_3111_MONOMER or MetaCyc_GH71_3384_MONOMER | -
ATP:guanosine 5'-phosphotransferase | H(+) + GMP(3-) + ADP <-> ATP + guanosine | intracellular | 2.7.1.73 | YpsIP31758_3035 or MetaCyc_GH71_3114_MONOMER | -
guanosine:phosphate alpha-D-ribosyltransferase | guanine + alpha-D-ribose 1-phosphate(2-) <-> guanosine + phosphate | intracellular | 2.4.2.1, 2.4.2.15 | YpsIP31758_3495 or MetaCyc_GH71_2887_MONOMER or MetaCyc_GH71_3581_MONOMER | -
Guanosine 3',5'-cyclic phosphate 5'-nucleotidohydrolase | H2O + 3',5'-cyclic GMP(1-) <-> H(+) + GMP(3-) | intracellular | 3.1.4.17, 3.1.4.35 | YpsIP31758_1113 | -
GTP diphosphohydrolase (diphosphate-forming) | H2O + GTP <-> H(+) + diphosphate(3-) + GMP(3-) | intracellular | 3.5.4.25, 3.6.1.19, 3.6.1.55, 3.6.1.8, 3.6.1.9 | YpsIP31758_3318 or YpsIP31758_0826 | -
ATP:sulfate adenylyltransferase | H(+) + ATP + sulfate <-> diphosphate(3-) + adenosine 5'-phosphosulfate | intracellular | 2.7.7.4 | YpsIP31758_3303 or YpsIP31758_3304 or MetaCyc_GH71_3391_MONOMER or MetaCyc_GH71_3392_MONOMER | -
ATP:adenylylsulfate 3'-phosphotransferase | H(+) + 3'-phosphoadenosine-5'-phosphosulfate + ADP <-> adenosine 5'-phosphosulfate + ATP | intracellular | 2.7.1.25 | YpsIP31758_3302 or YpsIP31758_3630 or MetaCyc_GH71_3390_MONOMER | -
XTP pyrophosphohydrolase | H(+) + diphosphate(3-) + 5'-xanthylate(2-) <-> XTP(3-) + H2O | intracellular | 3.6.1.-, 3.6.1.19 | YpsIP31758_0826 | -
ATP diphosphohydrolase (diphosphate-forming) | H2O + ATP <-> H(+) + diphosphate(3-) + AMP | intracellular | 3.6.1.8, 6.5.1.1, 6.5.1.3 | YpsIP31758_3318 | -
2'-Deoxyinosine-5'-triphosphate pyrophosphohydrolase | dITP + H2O <-> H(+) + diphosphate(3-) + dIMP | intracellular | 3.6.1.-, 3.6.1.19 | YpsIP31758_0826 | -
GTP diphosphate-lyase (cyclizing; 3',5'-cyclic-GMP-forming) | diphosphate(3-) + 3',5'-cyclic GMP(1-) <-> GTP | intracellular | 4.6.1.1, 4.6.1.2 | YpsIP31758_0201 or YpsIP31758_2804 | -
1-(5'-Phosphoribosyl)-5-amino-4-imidazolecarboxamide:pyrophosphate phosphoribosyltransferase | 5-phosphoribosyl diphosphate + 5-amino-4-imidazolecarboxyamide <-> diphosphate(3-) + 5-amino-1-(5-phospho-D-ribosyl)imidazole-4-carboxamide(2-) | intracellular | 2.4.2.7 | YpsIP31758_3060 or YpsIP31758_4088 | -
1-(5'-Phosphoribosyl)-5-amino-4-(N-succinocarboxamide)-imidazole AMP-lyase | (2S)-2-[5-amino-1-(5-O-phosphonato-beta-D-ribosyl)imidazole-4-carboxamido]succinate <-> 5-amino-1-(5-phospho-D-ribosyl)imidazole-4-carboxamide(2-) + fumarate(2-) | intracellular | 4.3.2.2 | YpsIP31758_1610 or MetaCyc_GH71_1650_MONOMER | -
Xanthosine 5'-phosphate phosphohydrolase | H2O + 5'-xanthylate(2-) <-> xanthosine + phosphate | intracellular | 3.1.3.5 | YpsIP31758_1449 or YpsIP31758_3032 or YpsIP31758_3296 or MetaCyc_GH71_3111_MONOMER or MetaCyc_GH71_3384_MONOMER | -
Xanthosine:orthophosphate ribosyltransferase | 9H-xanthine + alpha-D-ribose 1-phosphate(2-) <-> xanthosine + phosphate | intracellular | 2.4.2.-, 2.4.2.1 | YpsIP31758_3495 or YpsIP31758_2824 or MetaCyc_GH71_2887_MONOMER or MetaCyc_GH71_3581_MONOMER | -
hypoxanthine:NAD+ oxidoreductase | H2O + hypoxanthine + NAD(+) <-> H(+) + NADH(2-) + 9H-xanthine | intracellular | 1.1.1.204, 1.17.1.4 | - | -
Guanine aminohydrolase | H(+) + H2O + guanine <-> NH4(+) + 9H-xanthine | intracellular | 3.5.4.3 | - | -
Urea amidohydrolase | 2 H(+) + urea + H2O <-> CO(2) + 2 NH4(+) | intracellular | 3.5.1.5 | YpsIP31758_1077 or YpsIP31758_1078 or YpsIP31758_1079 or MetaCyc_GH71_1108_MONOMER or MetaCyc_GH71_1109_MONOMER or MetaCyc_GH71_1110_MONOMER | -
ATP:carbamate phosphotransferase | 2 H(+) + carbamoyl phosphate(2-) + ADP <-> CO(2) + NH4(+) + ATP | intracellular | 2.7.2.2 | - | -
ATP:GDP phosphotransferase | H(+) + GTP + ADP <-> ATP + GDP(2-) | intracellular | 2.7.4.6, 2.7.4.8 | YpsIP31758_1182 or YpsIP31758_1749 or YpsIP31758_2024 | -
GTP phosphohydrolase | H(+) + H2O + GTP <-> H(+) + GDP(2-) + phosphate | intracellular | 3.6.1.15, 3.6.1.3, 3.6.1.5, 3.6.5.-, 3.6.5.1, 3.6.5.2, 3.6.5.3, 3.6.5.4, 3.6.5.5, 3.6.5.6, 3.6.5.n1 | MetaCyc_GH71_776_MONOMER or MetaCyc_GH71_3703_MONOMER or MetaCyc_GH71_3746_MONOMER | -
inosine:phosphate alpha-D-ribosyltransferase | hypoxanthine + alpha-D-ribose 1-phosphate(2-) <-> inosine + phosphate | intracellular | 2.4.2.1, 2.4.2.15, 2.4.2.44 | YpsIP31758_3495 or MetaCyc_GH71_2887_MONOMER or MetaCyc_GH71_3581_MONOMER | -
ATP:D-ribose-5-phosphate diphosphotransferase | H(+) + AMP + 5-phosphoribosyl diphosphate <-> ATP + D-ribose 5-phosphate | intracellular | 2.7.6.1 | YpsIP31758_2070 or MetaCyc_GH71_2117_MONOMER | -
D-Ribose 1,5-phosphomutase | alpha-D-ribose 1-phosphate(2-) <-> D-ribose 5-phosphate | intracellular | 5.4.2.2, 5.4.2.7 | YpsIP31758_3496 or YpsIP31758_1099 or MetaCyc_GH71_3582_MONOMER | -
AMP phosphoribohydrolase | adenine + D-ribose 5-phosphate <-> AMP + H2O | intracellular | 3.2.2.4 | YpsIP31758_1846 or MetaCyc_GH71_1891_MONOMER | -
ADP-ribose ribophosphohydrolase | H2O + ADP-D-ribose <-> 2 H(+) + AMP + D-ribose 5-phosphate | intracellular | 3.6.1.-, 3.6.1.13, 3.6.1.21, 3.6.1.53 | YpsIP31758_0574 or YpsIP31758_3973 or MetaCyc_GH71_591_MONOMER or MetaCyc_GH71_4078_MONOMER | -
1-(5-Phosphoribosyl)-5-amino-4-carboxyimidazole:L-aspartate ligase (ADP-forming) | H(+) + (2S)-2-[5-amino-1-(5-O-phosphonato-beta-D-ribosyl)imidazole-4-carboxamido]succinate + ADP + phosphate <-> ATP + L-aspartate(1-) + 5-amino-1-(5-phosphonato-D-ribosyl)imidazole-4-carboxylate | intracellular | 6.3.2.6 | YpsIP31758_1249 or MetaCyc_GH71_1282_MONOMER | -
5-carboxyamino-1-(5-phospho-D-ribosyl)imidazole carboxymutase | 5-amino-1-(5-phosphonato-D-ribosyl)imidazole-4-carboxylate <-> 5-carboxylatoamino-1-(5-O-phosphonato-D-ribosyl)imidazole(3-) | intracellular | 5.4.99.18 | YpsIP31758_3017 or MetaCyc_GH71_3095_MONOMER | -
ATP:ADP phosphatransferase | ATP + ADP <-> ATP + ADP | intracellular | 2.4.2.12, 2.7.4.6, 3.6.4.10 | YpsIP31758_1182 or YpsIP31758_1749 or YpsIP31758_2024 | -
ATP:AMP phosphotransferase | AMP + ATP <-> 2 ADP | intracellular | 2.7.4.3 | YpsIP31758_3054 or MetaCyc_GH71_3133_MONOMER | -
ATP:IDP phosphotransferase | H(+) + ATP + IDP <-> ITP(3-) + ADP | intracellular | 2.7.4.6 | YpsIP31758_1182 | -
Allantoin amidohydrolase | H2O + Allantoin <-> H(+) + allantoate | intracellular | 3.5.2.5 | YpsIP31758_1058 | -
guanosine 3'-diphosphate 5'-triphosphate 5'-phosphohydrolase | 2 H(+) + guanosine 3',5'-bis(diphosphate) + phosphate <-> H(+) + guanosine 3'-diphosphate 5'-triphosphate + H2O | intracellular | 3.6.1.11, 3.6.1.40 | YpsIP31758_0177 or YpsIP31758_1226 or MetaCyc_GH71_183_MONOMER | -
ATP:GTP 3'-diphosphotransferase | H(+) + AMP + guanosine 3'-diphosphate 5'-triphosphate <-> ATP + GTP | intracellular | 2.7.6.5 | YpsIP31758_3319 or MetaCyc_GH71_3407_MONOMER | -
P1,P4-bis(5'-adenosyl)-tetraphosphate nucleotidebisphosphohydrolase | 2 H(+) + 2 ADP <-> P(1),P(4)-bis(5'-adenosyl) tetraphosphate(4-) + H2O | intracellular | 3.6.1.41 | YpsIP31758_3446 or MetaCyc_GH71_3532_MONOMER | -
2',3'-Cyclic GMP 3'-nucleotidohydrolase | H2O + 2',3'-cyclic GMP <-> H(+) + 3'-GMP | intracellular | 3.1.4.16 | YpsIP31758_3631 | -
2',3'-Cyclic AMP 3'-nucleotidohydrolase | H2O + 2',3'-cyclic AMP <-> H(+) + 3'-AMP | intracellular | 3.1.4.16 | YpsIP31758_3631 | -
ATP phosphohydrolase | H2O + ATP <-> H(+) + ADP + phosphate | intracellular | 3.6.3.6 | YpsIP31758_3318 or MetaCyc_GH71_5_MONOMER or MetaCyc_GH71_472_MONOMER or MetaCyc_GH71_2511_MONOMER or MetaCyc_GH71_3751_MONOMER or MetaCyc_GH71_911_MONOMER or MetaCyc_GH71_2594_MONOMER | -
ATP:dIDP phosphotransferase | dIDP + ATP <-> dITP + ADP | intracellular | 2.7.4.6 | YpsIP31758_1182 | -
ATP:adenosine 5'-phosphotransferase | H(+) + AMP + ADP <-> adenosine + ATP | intracellular | 2.7.1.20, 2.7.1.74 | YpsIP31758_1449 or YpsIP31758_3032 or YpsIP31758_3296 | -
Adenosine 5'-monophosphate phosphohydrolase | adenosine + phosphate <-> AMP + H2O | intracellular | 3.1.3.1, 3.1.3.2, 3.1.3.31, 3.1.3.5, 3.1.3.6, 3.6.1.11, 3.6.1.5, 3.6.1.9 | YpsIP31758_1449 or YpsIP31758_3032 or YpsIP31758_3296 or MetaCyc_GH71_3111_MONOMER or MetaCyc_GH71_3384_MONOMER | -
Adenosine:phosphate alpha-D-ribosyltransferase | adenosine + phosphate <-> adenine + alpha-D-ribose 1-phosphate(2-) | intracellular | 2.4.2.1, 2.4.2.28 | YpsIP31758_3495 or MetaCyc_GH71_2887_MONOMER or MetaCyc_GH71_3581_MONOMER | -
Adenosine ribohydrolase | H2O + adenosine <-> adenine + beta-D-ribose | intracellular | 3.2.2.1, 3.2.2.7, 3.2.2.8 | YpsIP31758_3495 | -

Genes: YpsIP31758_1749, YpsIP31758_2024, YpsIP31758_1182, YpsIP31758_1737, MetaCyc_GH71_1790_MONOMER, MetaCyc_GH71_2069_MONOMER, YpsIP31758_2070, MetaCyc_GH71_2117_MONOMER, YpsIP31758_3496, YpsIP31758_1099, MetaCyc_GH71_3582_MONOMER, YpsIP31758_1062, YpsIP31758_1063, YpsIP31758_2769, YpsIP31758_2770, MetaCyc_GH71_1093_MONOMER, YpsIP31758_3185, MetaCyc_GH71_3265_MONOMER, YpsIP31758_1426, MetaCyc_GH71_1466_MONOMER, YpsIP31758_3844, MetaCyc_GH71_3943_MONOMER, YpsIP31758_1233, YpsIP31758_2351, YpsIP31758_3843, MetaCyc_GH71_1266_MONOMER, YpsIP31758_1234, MetaCyc_GH71_1267_MONOMER, MetaCyc_GH71_3942_MONOMER, YpsIP31758_1610, MetaCyc_GH71_1650_MONOMER, YpsIP31758_1249, MetaCyc_GH71_1282_MONOMER, YpsIP31758_3592, YpsIP31758_1113, MetaCyc_GH71_593_MONOMER, YpsIP31758_0201, YpsIP31758_2804, MetaCyc_GH71_579_MONOMER, MetaCyc_GH71_211_MONOMER, YpsIP31758_0040, YpsIP31758_3859, YpsIP31758_3860, YpsIP31758_3890, YpsIP31758_3556, YpsIP31758_0021, YpsIP31758_1028, YpsIP31758_1055, YpsIP31758_1584, YpsIP31758_2343, YpsIP31758_2928, YpsIP31758_3059, YpsIP31758_3506, YpsIP31758_3544, YpsIP31758_4152, MetaCyc_GH71_1214_MONOMER, MetaCyc_GH71_1094_MONOMER, MetaCyc_GH71_2832_MONOMER, MetaCyc_GH71_2833_MONOMER, YpsIP31758_3054, MetaCyc_GH71_3133_MONOMER, YpsIP31758_3648, MetaCyc_GH71_3742_MONOMER, YpsIP31758_1449, YpsIP31758_3032, YpsIP31758_3296, MetaCyc_GH71_3111_MONOMER, MetaCyc_GH71_3384_MONOMER, YpsIP31758_3060, YpsIP31758_4088, MetaCyc_GH71_4195_MONOMER, MetaCyc_GH71_3139_MONOMER, YpsIP31758_1878, MetaCyc_GH71_1923_MONOMER, YpsIP31758_3495, MetaCyc_GH71_2887_MONOMER, MetaCyc_GH71_3581_MONOMER, YpsIP31758_1846, MetaCyc_GH71_1891_MONOMER, YpsIP31758_2824, YpsIP31758_3035, MetaCyc_GH71_3114_MONOMER, YpsIP31758_3373, MetaCyc_GH71_3461_MONOMER, YpsIP31758_1194, MetaCyc_GH71_1226_MONOMER, YpsIP31758_1196, MetaCyc_GH71_1228_MONOMER, YpsIP31758_3351, MetaCyc_GH71_3439_MONOMER, YpsIP31758_3153, MetaCyc_GH71_3233_MONOMER, YpsIP31758_0041, MetaCyc_GH71_44_MONOMER, YpsIP31758_1058, YpsIP31758_1077, YpsIP31758_1078, YpsIP31758_1079, MetaCyc_GH71_1108_MONOMER, MetaCyc_GH71_1109_MONOMER, MetaCyc_GH71_1110_MONOMER, YpsIP31758_0039, MetaCyc_GH71_42_MONOMER, YpsIP31758_0177, YpsIP31758_1226, MetaCyc_GH71_183_MONOMER, YpsIP31758_3319, MetaCyc_GH71_3407_MONOMER, YpsIP31758_3446, MetaCyc_GH71_3532_MONOMER, YpsIP31758_3303, YpsIP31758_3304, MetaCyc_GH71_3391_MONOMER, MetaCyc_GH71_3392_MONOMER, YpsIP31758_3302, YpsIP31758_3630, MetaCyc_GH71_3390_MONOMER, YpsIP31758_1147, MetaCyc_GH71_1178_MONOMER, YpsIP31758_3318, YpsIP31758_0826, YpsIP31758_3631, YpsIP31758_3324, MetaCyc_GH71_3412_MONOMER, MetaCyc_GH71_5_MONOMER, MetaCyc_GH71_472_MONOMER, MetaCyc_GH71_2511_MONOMER, MetaCyc_GH71_3751_MONOMER, MetaCyc_GH71_911_MONOMER, MetaCyc_GH71_2594_MONOMER, YpsIP31758_0574, YpsIP31758_3973, MetaCyc_GH71_591_MONOMER, MetaCyc_GH71_4078_MONOMER, YpsIP31758_3018, MetaCyc_GH71_3096_MONOMER, YpsIP31758_3017, MetaCyc_GH71_3095_MONOMER, MetaCyc_GH71_776_MONOMER, MetaCyc_GH71_3703_MONOMER, MetaCyc_GH71_3746_MONOMER

Subsystem: Purine metabolism